One subsystem of AGORA2 Enterococcus faecium E1636, a genome-scale metabolic model of Enterococcus faecium E1636, version 2.01: 22 reactions and 26 genes.

1. 5-Formyltetrahydrofolate:L-glutamate N-formiminotransferase
   5-formyltetrahydrofolate(2-) + L-glutamate ⇌ proton + N-Formyl-L-glutamate + 5,6,7,8-Tetrahydrofolate  (cytosol)
   Genes: EFME1636_RS08665 or WP_002298189.1

2. Dihydrofolate Reductase, EC 1.5.1.3
   7,8-Dihydrofolate + proton + Nicotinamide adenine dinucleotide phosphate - reduced ⇌ Nicotinamide adenine dinucleotide phosphate + 5,6,7,8-Tetrahydrofolate  (cytosol)
   Genes: 544875.4.1556_12.peg or 544875.4.315_12.peg or 544875.4.877_12.peg
   Rhea 15012; KEGG R00939; MetaNetX MNXR97401

3. TetrahydrofolateL-glutamate gamma-ligase (ADP-forming), EC 6.3.2.17
   ATP + L-glutamate + 5,6,7,8-Tetrahydrofolate → ADP + proton + hydrogenphosphate + Tetrahydrofolyl-[Glu](2)  (cytosol)
   Genes: 544875.4.1684_11_19.peg
   MetaNetX MNXR82872

4. Formate-Tetrahydrofolate Ligase, EC 6.3.2.17
   ATP + Formate + 5,6,7,8-Tetrahydrofolate → 10-Formyltetrahydrofolate + ADP + hydrogenphosphate  (cytosol)
   Genes: EFME1636_RS16045 or WP_002299706.1
   MetaNetX MNXR2319

5. Folylpolyglutamate Synthetase (10Fthf), EC 6.3.2.17
   10-Formyltetrahydrofolate + ATP + 4 L-glutamate → 10-formyltetrahydrofolate-[Glu](5) + ADP + 3 Water + proton + hydrogenphosphate  (cytosol)
   Genes: EFME1636_RS12300 and EFME1636_RS12300
   MetaNetX MNXR81305

6. Methenyltetrahydrofolate Cyclohydrolase, EC 3.5.4.9
   Water + 5,10-Methenyltetrahydrofolate ⇌ 10-Formyltetrahydrofolate + proton  (cytosol)
   Genes: (EFME1636_RS16045 or WP_002299706.1) or (EFME1636_RS07840 and EFME1636_RS07840)
   Rhea 23703; KEGG R01655; MetaNetX MNXR101748

7. Glutamate formiminotransferase (EC 2.1.2.5) @ Glutamate formyltransferase
   5-Formiminotetrahydrofolate + L-glutamate ⇌ N-Formimidoyl-L-glutamate + proton + 5,6,7,8-Tetrahydrofolate  (cytosol)
   Genes: WP_002298189.1 or EFME1636_RS08665
   MetaNetX MNXR32839

8. Glycine Cleavage System, EC 2.1.2.10
   Glycine + Nicotinamide adenine dinucleotide + 5,6,7,8-Tetrahydrofolate → Carbon dioxide + 5,10-Methylenetetrahydrofolate + Nicotinamide adenine dinucleotide - reduced + Ammonium  (cytosol)
   Genes: EFME1636_RS13040 or WP_002299006.1
   MetaNetX MNXR83036

9. methylenetetrahydrofolate reductase NADPH2, EC 1.5.1.20
   5-Methyltetrahydrofolate + Nicotinamide adenine dinucleotide phosphate ⇌ 2 proton + 5,10-Methylenetetrahydrofolate + Nicotinamide adenine dinucleotide phosphate - reduced  (cytosol)
   MetaNetX MNXR3645

10. Methylenetetrahydrofolate Dehydrogenase (NADP), EC 1.5.1.5
   5,10-Methylenetetrahydrofolate + Nicotinamide adenine dinucleotide phosphate ⇌ 5,10-Methenyltetrahydrofolate + Nicotinamide adenine dinucleotide phosphate - reduced  (cytosol)
   Genes: EFME1636_RS07840 and EFME1636_RS07840
   Rhea 22815; KEGG R01220; MetaNetX MNXR101749

11. aminomethyltransferase
   5-formyltetrahydrofolate(2-) + proton ⇌ Water + 5,10-Methenyltetrahydrofolate  (cytosol)
   Genes: WP_002299006.1 or EFME1636_RS13040
   MetaNetX MNXR2272

12. rxn03005
   N2-Formyl-N1-(5-phospho-D-ribosyl)glycinamide + 2 proton + 5,6,7,8-Tetrahydrofolate ⇌ N1-(5-Phospho-D-ribosyl)glycinamide + Water + 5,10-Methenyltetrahydrofolate  (cytosol)
   Genes: EFME1636_RS13040 or WP_002299006.1

13. alkaline phosphatase (Dihydroneopterin), EC 3.1.3.1
   7,8-dihydroneopterin 3-triphosphate(4-) + 3 Water → Dihydroneopterin + 2 proton + 3 hydrogenphosphate  (cytosol)
   Genes: WP_002299978.1 or WP_002297640.1
   MetaNetX MNXR603

14. Meso-diaminopimelate D-dehydrogenase, EC 1.4.1.16
   meso-2,6-Diaminoheptanedioate + Water + Nicotinamide adenine dinucleotide phosphate ⇌ proton + L-2-Amino-6-oxopimelate + Nicotinamide adenine dinucleotide phosphate - reduced + Ammonium  (cytosol)
   Genes: 544875.4.629.peg
   MetaNetX MNXR93769

15. dihydropteroate synthase, EC 2.5.1.15
   2-Amino-4-hydroxy-6-hydroxymethyl-7,8-dihydropteridine + 4-Aminobenzoate → Dihydropteroate + Water  (cytosol)
   Genes: WP_002391058.1
   MetaNetX MNXR1587

16. dihydrofolate synthase, EC 6.3.2.12
   ATP + Dihydropteroate + L-glutamate → ADP + 7,8-Dihydrofolate + proton + hydrogenphosphate  (cytosol)
   Genes: 544875.4.1684_11_19.peg
   MetaNetX MNXR32670

17. dihydrofolate reductase, EC 1.5.1.3
   7,8-Dihydrofolate + Nicotinamide adenine dinucleotide phosphate ⇌ Folate + Nicotinamide adenine dinucleotide phosphate - reduced  (cytosol)
   Genes: EFME1636_RS08300 or EFME1636_RS05575 or E6A31_RS08025 [WP_002296121.1] or E6A31_RS05200 [WP_002298124.1] or EFME1636_RS11730 or WP_002293712.1
   MetaNetX MNXR2269

18. 5-Formethyltetrahydrofolate Cyclo-Ligase, EC 6.3.3.2
   5-formyltetrahydrofolate(2-) + ATP → ADP + 5,10-Methenyltetrahydrofolate + hydrogenphosphate  (cytosol)
   Genes: EFME1636_RS05550 or E6A31_RS08000 [WP_002289886.1]
   Rhea 10491; KEGG R02301; MetaNetX MNXR99668

19. GTP 7, 8-8, 9-Dihydrolase, EC 3.5.4.16
   GTP + Water → Formamidopyrimidine nucleoside triphosphate  (cytosol)
   Genes: EFME1636_RS05325 or WP_002297577.1
   MetaNetX MNXR2834

20. Formamidopyrimidine Nucleoside Triphosphate 7, 8-8, 9-Dihydrolase, EC 3.5.4.16
   Formamidopyrimidine nucleoside triphosphate + Water → 2,5-Diaminopyrimidine nucleoside triphosphate + Formate + proton  (cytosol)
   Genes: EFME1636_RS05325 or WP_002297577.1
   MetaNetX MNXR85297

21. GTP 7, 8-8, 9-Dihydrolase, EC 3.5.4.16
   2,5-Diaminopyrimidine nucleoside triphosphate → 2,5-Diamino-6-(5-triphosphoryl-3,4-trihydroxy-2-oxopentyl)- amino-4-oxopyrimidine  (cytosol)
   Genes: WP_002297577.1 or EFME1636_RS05325
   MetaNetX MNXR74388

22. 2-Amino-4-Hydroxy-6- (Erythro-1, 2, 3-Trihydroxypropyl) Dihydropteridine Triphosphate 7, 8-8, 9-Dihydrolase, EC 3.5.4.16
   7,8-dihydroneopterin 3-triphosphate(4-) + Water → 2,5-Diamino-6-(5-triphosphoryl-3,4-trihydroxy-2-oxopentyl)- amino-4-oxopyrimidine  (cytosol)
   Genes: EFME1636_RS05325 or WP_002297577.1
   MetaNetX MNXR74304

Subsystem: Folate metabolism